AGORA2 Lachnoclostridium nov ERR1022305: Valine, leucine, and isoleucine metabolism
Organism: Lachnoclostridium nov ERR1022305
24 reactions and 20 genes.
Reactions are grouped by the subsystem they have in other AGORA2 strains.

reaction | equation | compartment | EC | gene rule | PMID
23DHMPO: (R)-2,3-Dihydroxy-3-methylpentanoate:NADP+ oxidoreductase | (R)-2,3-Dihydroxy-3-methylpentanoate + NADP+ ⇌ (R)-3-Hydroxy-3-methyl-2-oxopentanoate + H+ + NADPH | cytoplasm | 1.1.1.86 | ERR1022305.contigs.RAST.CDS.1111 or ERR1022305.contigs.RAST.CDS.1154 | -
2AHBUTI: (S)-2-Aceto-2-hydroxybutanoate isomerase | (S)-2-Aceto-2-hydroxybutanoate ⇌ (R)-3-Hydroxy-3-methyl-2-oxopentanoate | cytoplasm | 1.1.1.86, 5.4.99.3 | ERR1022305.contigs.RAST.CDS.1154 or ERR1022305.contigs.RAST.CDS.1111 | -
DHAD1: dihydroxy-acid dehydratase (2,3-dihydroxy-3-methylbutanoate) | (R)-2,3-Dihydroxy-3-methylbutanoate → 3-methyl-2-oxobutanoate + H2O | cytoplasm | 4.2.1.9 | ERR1022305.contigs.RAST.CDS.898 or ERR1022305.contigs.RAST.CDS.2801 or ERR1022305.contigs.RAST.CDS.2542 or ERR1022305.contigs.RAST.CDS.1678 | -
3MOBS: 3-methyl-2-oxobutanoate synthase | 3-Carboxy-3-hydroxy-4-methylpentanoate + CoA + H+ ⇌ 3-methyl-2-oxobutanoate + Acetyl-CoA + H2O | cytoplasm | 2.3.3.13, 4.1.3.12 | ERR1022305.contigs.RAST.CDS.1174 or ERR1022305.contigs.RAST.CDS.2662 | -
VALTA: Valine Transaminase | 2-Oxoglutarate + L-valine ⇌ 3-methyl-2-oxobutanoate + L-glutamate | cytoplasm | 2.6.1.42, 2.6.1.6 | ERR1022305.contigs.RAST.CDS.632 | -
ILETA: Isoleucine Transaminase | 2-Oxoglutarate + L-isoleucine ⇌ 3-methyl-2-oxopentanoate + L-glutamate | cytoplasm | 2.6.1.42 | ERR1022305.contigs.RAST.CDS.632 | -
OIVD3: 2-oxoisovalerate dehydrogenase (acylating; 3-methyl-2-oxopentanoate) | 3-methyl-2-oxopentanoate + CoA + NAD+ → 2-methylbutanoyl-CoA(4-) + CO2 + NADH | cytoplasm | 1.2.1.25 | - | -
LEUTA: Leucine Transaminase | 2-Oxoglutarate + L-leucine ⇌ 4-methyl-2-oxopentanoate + L-glutamate | cytoplasm | 2.6.1.42, 2.6.1.6, 2.6.1.67 | ERR1022305.contigs.RAST.CDS.632 | -
OIVD1r: 2-oxoisovalerate dehydrogenase (acylating; 4-methyl-2-oxopentaoate) | 4-methyl-2-oxopentanoate + CoA + NAD+ ⇌ CO2 + Isovaleryl-CoA + NADH | cytoplasm | 1.2.1.25 | - | -
DHAD2: Dihydroxy-acid dehydratase (2,3-dihydroxy-3-methylpentanoate) | (R)-2,3-Dihydroxy-3-methylpentanoate → 3-methyl-2-oxopentanoate + H2O | cytoplasm | 4.2.1.9 | ERR1022305.contigs.RAST.CDS.1678 or ERR1022305.contigs.RAST.CDS.2542 or ERR1022305.contigs.RAST.CDS.2801 or ERR1022305.contigs.RAST.CDS.898 | -
HIBD: 3 hydroxyisobutyrate dehydrogenase | 3-hydroxy-2-methylpropanoate + NAD+ → 2-methyl-3-oxopropanoate + H+ + NADH | cytoplasm | 1.1.1.31 | ERR1022305.contigs.RAST.CDS.2917 | -
MMSAD1: methylmalonate-semialdehyde dehydrogenase | 2-methyl-3-oxopropanoate + CoA + NAD+ → CO2 + NADH + Propanoyl-CoA | cytoplasm | 1.2.1.27 | ERR1022305.contigs.RAST.CDS.167 | -
IPMDr: 3-isopropylmalate dehydrogenase (EC 1.1.1.85) | 3-Carboxy-2-hydroxy-4-methylpentanoate + NAD+ ⇌ 3-Carboxy-4-methyl-2-oxopentanoate + H+ + NADH | cytoplasm | 1.1.1.85 | ERR1022305.contigs.RAST.CDS.2802 | -
IPPMIa: 3-isopropylmalate dehydratase | 3-Carboxy-2-hydroxy-4-methylpentanoate ⇌ 2-Isopropylmaleate + H2O | cytoplasm | 4.2.1.33 | ERR1022305.contigs.RAST.CDS.2413 or ERR1022305.contigs.RAST.CDS.2414 or (ERR1022305.contigs.RAST.CDS.2414 and ERR1022305.contigs.RAST.CDS.2413) | -
IPPMIb: 2-isopropylmalate hydratase | 2-Isopropylmaleate + H2O ⇌ 3-Carboxy-3-hydroxy-4-methylpentanoate | cytoplasm | 4.2.1.33 | ERR1022305.contigs.RAST.CDS.2413 or ERR1022305.contigs.RAST.CDS.2414 or (ERR1022305.contigs.RAST.CDS.2414 and ERR1022305.contigs.RAST.CDS.2413) | -
KARA1: ketol-acid reductoisomerase (2,3-dihydroxy-3-methylbutanoate) | (R)-2,3-Dihydroxy-3-methylbutanoate + NADP+ ⇌ (S)-2-Acetolactate + H+ + NADPH | cytoplasm | 1.1.1.86 | ERR1022305.contigs.RAST.CDS.1111 or ERR1022305.contigs.RAST.CDS.1154 | -
ACLS_b: 2-Acetolactate pyruvate-lyase (carboxylating) | (S)-2-Acetolactate + Thiamine diphosphate ⇌ Hydroxy ethyl Thiamin diphosphate + Pyruvate | cytoplasm | 2.2.1.6 | (ERR1022305.contigs.RAST.CDS.2800 or ERR1022305.contigs.RAST.CDS.634) and (ERR1022305.contigs.RAST.CDS.633 or ERR1022305.contigs.RAST.CDS.1110) | -
ACHBPL: (S)-2-Aceto-2-hydroxybutanoate pyruvate-lyase (carboxylating) | 2-Oxobutanoate + Hydroxy ethyl Thiamin diphosphate ⇌ (S)-2-Aceto-2-hydroxybutanoate + Thiamine diphosphate | cytoplasm | 2.2.1.6 | (ERR1022305.contigs.RAST.CDS.633 or ERR1022305.contigs.RAST.CDS.1110) and (ERR1022305.contigs.RAST.CDS.2800 or ERR1022305.contigs.RAST.CDS.634) | -
ACLS_a: pyruvatethiamin diphosphate acetaldehydetransferase | H+ + Pyruvate + Thiamine diphosphate → CO2 + Hydroxy ethyl Thiamin diphosphate | cytoplasm | 2.2.1.6 | (ERR1022305.contigs.RAST.CDS.633 or ERR1022305.contigs.RAST.CDS.1110) and (ERR1022305.contigs.RAST.CDS.634 or ERR1022305.contigs.RAST.CDS.2800) | -
ALACI: (S)-2-Acetolactate isomerase | (S)-2-Acetolactate ⇌ 2-Oxo-3-hydroxyisovalerate | cytoplasm | 5.4.99.3, 1.1.1.86 | ERR1022305.contigs.RAST.CDS.1154 or ERR1022305.contigs.RAST.CDS.1111 | -
KARA3: ketol-acid reductoisomerase (2,3-dihydroxy-3-methylbutanoate) | (R)-2,3-Dihydroxy-3-methylbutanoate + NADP+ ⇌ 2-Oxo-3-hydroxyisovalerate + H+ + NADPH | cytoplasm | 1.1.1.86 | ERR1022305.contigs.RAST.CDS.1154 or ERR1022305.contigs.RAST.CDS.1111 | -
MACCOAT: 2-Methylacetyl-CoA thiolase | 2-methylacetoacetyl-CoA(4-) + CoA → Acetyl-CoA + Propanoyl-CoA | cytoplasm | 2.3.1.16 | ERR1022305.contigs.RAST.CDS.2916 | -
MMSAD2: methylmalonate-semialdehyde dehydrogenase (propanol) | CoA + NAD+ + Propanal → H+ + NADH + Propanoyl-CoA | cytoplasm | 1.2.1.27 | ERR1022305.contigs.RAST.CDS.1391 | -
MMSAD3: methylmalonate-semialdehyde dehydrogenase (malonic semialdehyde) | CoA + 3-oxopropanoate + NAD+ → Acetyl-CoA + CO2 + NADH | cytoplasm | 1.2.1.27 | ERR1022305.contigs.RAST.CDS.167 | -